One subsystem of AGORA2 Lachnospiraceae bacterium 1 4 56FAA, a genome-scale metabolic model of Lachnospiraceae bacterium 1 4 56FAA, version 2.01: 8 reactions and 12 genes.
Reactions are grouped by the subsystem they have in other AGORA2 strains.

- 5-amino-1-(5-phospho-D-ribosyl)imidazole + Water => 4-Amino-5-hydroxymethyl-2-methylpyrimidine + glycolaldehyde + 0.5 O2 + hydrogenphosphate in the cytoplasm. 4-amino-5-hydroxymethyl-2-methylpyrimidine synthetase, encoded by HMPREF0988_RS07185.
- 4-Amino-5-hydroxymethyl-2-methylpyrimidine + ATP => 4-Amino-2-methyl-5-phosphomethylpyrimidine + ADP + proton in the cytoplasm. hydroxymethylpyrimidine kinase (ATP) (EC 2.7.1.49), encoded by HMPREF0988_RS07190.
- 4-Amino-2-methyl-5-phosphomethylpyrimidine + ATP => 2-Methyl-4-amino-5-hydroxymethylpyrimidine diphosphate + ADP in the cytoplasm. phosphomethylpyrimidine kinase (EC 2.7.4.7), encoded by HMPREF0988_RS07190.
- 2-Methyl-4-amino-5-hydroxymethylpyrimidine diphosphate + 4-Methyl-5-(2-phosphoethyl)-thiazole + proton => Diphosphate + Thiamin monophosphate in the cytoplasm. thiamine-phosphate diphosphorylase (EC 2.5.1.3), encoded by HMPREF0988_RS07195.
- ATP + Thiamin monophosphate => ADP + Thiamine diphosphate in the cytoplasm. thiamine-phosphate kinase (EC 2.7.4.16), encoded by HMPREF0988_RS07100.
- 5-amino-1-(5-phospho-D-ribosyl)imidazole + Water + Nicotinamide adenine dinucleotide => 4-Amino-2-methyl-5-phosphomethylpyrimidine + 2 Formate + 3 proton + Nicotinamide adenine dinucleotide - reduced in the cytoplasm. 4-amino-2-methyl-5-phosphomethylpyrimidine synthetase, no gene assigned.
- ATP + L-cysteine + 1-deoxy-D-xylulose 5-phosphate + L-tyrosine => 4-Hydroxy-benzyl alcohol + 4-Methyl-5-(2-phosphoethyl)-thiazole + L-alanine + AMP + Carbon dioxide + Water + proton + Diphosphate in the cytoplasm. thiazole phosphate synthesis, encoded by HMPREF0988_RS07215 and HMPREF0988_RS07205 and unknown genes and (HMPREF0988_RS11365 or HMPREF0988_RS09290 or HMPREF0988_RS06410) and HMPREF0988_RS07220.
- ATP + Thiamin => AMP + proton + Thiamine diphosphate in the cytoplasm. Thiamin Pyrophosphokinase (Ec 2.7.6.2), encoded by HMPREF0988_RS07180 or HMPREF0988_RS10110.

Subsystem: Thiamine metabolism